KBase model GCF_000238215.1: genome-scale metabolic model of Tannerella forsythia 92A2

The model has 905 reactions, 887 metabolites and 490 genes. Metabolites by compartment: cytosol 825, extracellular space 62.
The model file names no subsystems; reactions are grouped by the subsystem or pathway that their identifiers have in BiGG, VMH, KEGG or MetaCyc, so a group may be only a fragment of its pathway.

Subsystems (reactions, genes):
- Reactions with no subsystem: 190, 145
- Exchange and demand reactions: 64, 0
- Transport: 47, 19
- Purine metabolism: 45, 30
- Glycerophospholipid metabolism: 42, 8
- Pyrimidine metabolism: 37, 27
- Porphyrin and chlorophyll metabolism: 33, 13
- Fatty acid biosynthesis: 29, 13
- Lipopolysaccharide biosynthesis: 18, 9
- Glycine, serine and threonine metabolism: 17, 15
- Phenylalanine, tyrosine and tryptophan biosynthesis: 15, 9
- Ubiquinone and other terpenoid-quinone biosynthesis: 14, 12
- Alanine, aspartate and glutamate metabolism: 14, 16
- Amino sugar and nucleotide sugar metabolism: 14, 14
- Pentose phosphate pathway: 14, 15
- Folate biosynthesis: 13, 9
- Glycolysis / Gluconeogenesis: 13, 13
- Terpenoid backbone biosynthesis: 13, 8
- Pantothenate and CoA biosynthesis: 12, 6
- Nicotinate and nicotinamide metabolism: 12, 11
- Cysteine and methionine metabolism: 11, 9
- Arginine and proline metabolism: 11, 7
- Valine, leucine and isoleucine degradation: 10, 4
- Lipopolysaccharide Biosynthesis / Recycling: 10, 0
- Fructose and mannose metabolism: 9, 9
- Riboflavin metabolism: 9, 5
- One carbon pool by folate: 8, 5
- Transport, Inner Membrane: 7, 11
- Galactose metabolism: 7, 6
- Streptomycin biosynthesis: 6, 6
- Oxidative Phosphorylation: 6, 7
- Vitamin B6 metabolism: 6, 5
- Pentose and glucuronate interconversions: 6, 5
- Starch and sucrose metabolism: 6, 4
- Valine, leucine and isoleucine biosynthesis: 6, 4
- Glyoxylate and dicarboxylate metabolism: 6, 4
- Lysine biosynthesis: 6, 3
- Cofactor and Prosthetic Group Biosynthesis: 5, 2
- Propanoate metabolism: 5, 6
- Pyruvate metabolism: 5, 5
- Butanoate metabolism: 5, 6
- Thiamine metabolism: 5, 3
- Alternate Carbon Metabolism: 4, 7
- Histidine metabolism: 4, 5
- Peptidoglycan biosynthesis: 4, 2
- Inorganic Ion Transport and Metabolism: 4, 4
- Lysine degradation: 3, 2
- D-Glutamine and D-glutamate metabolism: 3, 3
- Glutathione metabolism: 3, 4
- Transport, extracellular: 3, 2
- Nitrogen metabolism: 3, 0
- Fatty Acid Degradation: 3, 0
- Methane metabolism: 2, 3
- Taurine and hypotaurine metabolism: 2, 2
- Transport, Vacuolar: 2, 1
- Citrate cycle (TCA cycle): 2, 2
- Carbon fixation in photosynthetic organisms: 2, 2
- Sulfur metabolism: 2, 1
- superpathway of chorismate metabolism: 2, 1
- Citric Acid Cycle: 2, 2
- aerobic respiration I (cytochrome c): 2, 3
- beta-Alanine metabolism: 2, 2
- long-chain fatty acid activation: 2, 3
- Lipid A-core biosynthesis (E. coli K-12): 2, 0
- Synthesis and degradation of ketone bodies: 2, 0
- Valine, leucine, and isoleucine metabolism: 2, 0
- D-Alanine metabolism: 2, 0
- superpathway of (Kdo)2-lipid A biosynthesis: 1, 1
- (aminomethyl)phosphonate degradation: 1, 1
- Cysteine Metabolism: 1, 1
- Purine and Pyrimidine Biosynthesis: 1, 3
- Transport, periplasmatic: 1, 1
- superoxide radicals degradation: 1, 1
- choline-O-sulfate degradation: 1, 1
- rubber biosynthesis: 1, 2
- heterolactic fermentation: 1, 1
- ATP biosynthesis: 1, 4
- Central Metabolism: 1, 6
- Carbon fixation pathways in prokaryotes: 1, 2
- Glycerolipid metabolism: 1, 1
- Channel-type facilitator: 1, 2
- Nucleotide Metabolism: 1, 1
- Aminobenzoate degradation: 1, 2
- superpathway of histidine, purine, and pyrimidine biosynthesis: 1, 3
- Biotin metabolism: 1, 1
- Transport, Outer Membrane Porin: 1, 1
- sedoheptulose bisphosphate bypass: 1, 2
- pentose phosphate pathway (oxidative branch) I: 1, 1
- Fatty acid activation: 1, 3
- Phenylalanine metabolism: 1, 1
- Fatty Acid Metabolism: 1, 0
- Teichoic acid biosynthesis: 1, 0
- superpathway of branched chain amino acid biosynthesis: 1, 0
- Fatty acid synthesis: 1, 0
- superpathway of phospholipid biosynthesis I (bacteria): 1, 0
- Toluene degradation: 1, 0
- L-lysine biosynthesis I: 1, 0

Biomass reaction GramNegativeBiomass auto biomass: 35.5403 H2O + 40.1102 ATP + 0.00309647 NAD + 0.00309647 NADP + 0.00309647 CoA + 0.00309647 FAD + 0.00309647 Pyridoxal phosphate + 0.00309647 S-Adenosyl-L-methionine + 0.219088 L-Glutamate + 0.00309647 Heme + 0.00309647 Mn2+ + 0.50987 Glycine + 0.00309647 Zn2+ + 0.427934 L-Alanine + 0.135407 GTP + 0.285438 L-Lysine + 0.200831 L-Aspartate + 0.00309647 GSH + 0.00309647 Sulfate + 0.246697 L-Arginine + 0.0841036 CTP + 0.219088 L-Glutamine + 0.179456 L-Serine + 0.00309647 TPP + 0.00309647 Cu2+ + 0.127801 L-Methionine + 0.0908319 UTP + 0.00309647 Ca2+ + 0.0472019 L-Tryptophan + 0.154519 L-Phenylalanine + 0.120677 L-Tyrosine + 0.0761465 L-Cysteine + 0.00309647 Tetrahydrofolate + 0.00309647 Cl- + 0.375389 L-Leucine + 0.0169824 dATP + 0.00309647 Putrescine + 0.0792636 L-Histidine + 0.184355 L-Proline + 0.200831 L-Asparagine + 0.00309647 Co2+ + 0.352233 L-Valine + 0.211073 L-Threonine + 0.00309647 Calomide + 0.00309647 10-Formyltetrahydrofolate + 0.00309647 K+ + 0.00309647 Riboflavin + 0.0150599 dGTP + 0.00309647 Mg + 0.00309647 Spermidine + 0.241799 L-Isoleucine + 0.00309647 5-Methyltetrahydrofolate + 0.0150599 dCTP + 0.0169824 TTP + 0.00309647 Siroheme + 0.0250106 Bactoprenyl diphosphate + 0.00309647 Fe2+ + 0.00309647 fe3 + 0.00309647 ACP + 0.00309647 2-Demethylmenaquinone 8 + 0.0250106 core oligosaccharide lipid A + 0.00309647 Menaquinone 8 + 0.010648 phosphatidylethanolamine dioctadecanoyl + 0.010648 Phosphatidylglycerol dioctadecanoyl + 0.00309647 Ubiquinone-8 + 0.0250106 Peptidoglycan polymer (n subunits) + 0.010648 Diisoheptadecanoylphosphatidylethanolamine + 0.010648 Dianteisoheptadecanoylphosphatidylethanolamine + 0.010648 Diisoheptadecanoylphosphatidylglycerol + 0.010648 Dianteisoheptadecanoylphosphatidylglycerol + 0.010648 Stearoylcardiolipin (B. subtilis) + 0.010648 Isoheptadecanoylcardiolipin (B. subtilis) + 0.010648 Anteisoheptadecanoylcardiolipin (B. subtilis) + Protein biosynthesis + DNA replication + RNA transcription => 40 ADP + 39.9969 Phosphate + 0.484603 PPi + 40 H+ + 0.00309647 Dimethylbenzimidazole + 0.00309647 Cobinamide + Biomass + 0.00309647 apo-ACP + 0.0250106 Peptidoglycan polymer (n-1 subunits)